Lactobacillus plantarum strain P22 (Tjmoutinho/Lactobacillus): Thiamine metabolism
Organism: Lactiplantibacillus plantarum
8 reactions and 7 genes.
The model file names no subsystems; reactions are grouped by the subsystem or pathway that their identifiers have in BiGG, VMH, KEGG or MetaCyc, so a group may be only a fragment of its pathway.

reaction | equation | compartment | EC | gene rule | PMID
ATP:thiamine diphosphotransferase | ATP + Thiamin <=> AMP + TPP + H+ | cytosol | 2.7.6.2 | 1590_._325_._peg_._1218 | -
ATP:thiamin-phosphate phosphotransferase | ATP + H+ + Thiamine phosphate <=> ADP + TPP | cytosol | 2.7.4.16 | 1590_._325_._peg_._2647 | -
Thiamin hydrolase | H2O + Thiamin => H+ + Toxopyrimidine + 4-Methyl-5--2-hydroxyethyl-thiazole | cytosol | 3.5.99.2 | 1590_._325_._peg_._1517 | -
ATP:4-amino-5-hydroxymethyl-2-methylpyrimidine 5-phosphotransferase | ATP + Toxopyrimidine <=> ADP + H+ + 4-Amino-5-phosphomethyl-2-methylpyrimidine | cytosol | 2.7.1.49 | 1590_._325_._peg_._1616 | -
ATP:4-amino-2-methyl-5-phosphomethylpyrimidine phosphotransferase | ATP + H+ + 4-Amino-5-phosphomethyl-2-methylpyrimidine <=> ADP + 4-Amino-2-methyl-5-diphosphomethylpyrimidine | cytosol | 2.7.4.7 | 1590_._325_._peg_._1616 | -
2-methyl-4-amino-5-hydroxymethylpyrimidine-diphosphate:4-methyl-5-(2-phosphoethyl)-thiazole 2-methyl-4-aminopyridine-5-methenyltransferase | 4-Methyl-5--2-phosphoethyl-thiazole + 4-Amino-2-methyl-5-diphosphomethylpyrimidine <=> PPi + Thiamine phosphate | cytosol | 2.5.1.3 | 1590_._325_._peg_._1615 | -
ATP:4-methyl-5-(2-hydroxyethyl)-thiazole 2-phosphotransferase | ATP + 4-Methyl-5--2-hydroxyethyl-thiazole <=> ADP + H+ + 4-Methyl-5--2-phosphoethyl-thiazole | cytosol | 2.7.1.50 | 1590_._325_._peg_._1617 | -
1-Deoxy-D-xylulose-5-phosphate pyruvate-lyase (carboxylating) | Pyruvate + H+ + Glyceraldehyde3-phosphate => CO2 + 1-deoxy-D-xylulose5-phosphate | cytosol | 2.2.1.7 | 1590_._325_._peg_._1126 | -